Path2Models BMID000000140917: genome-scale metabolic model of Thermococcus onnurineus (strain NA1)
Generated automatically from KEGG and MetaCyc with the SuBliMinaL Toolbox for the Path2Models project (PMID 24180668). The file also holds 985 placeholder transport steps without genes, one for each metabolite, which are not listed.

The model has 857 reactions, 1909 metabolites and 768 genes. Metabolites by compartment: intracellular 938, extracellular 938, biomass 33.
The model assigns no subsystems; reactions are grouped by the KEGG pathway of their KEGG reaction, so a group may be only a fragment of its pathway. Arrows are two-way because the pipeline did not curate directions.

Subsystems (reactions, genes):
- Reactions with no subsystem: 305, 233
- Purine metabolism: 58, 106
- Pyrimidine metabolism: 52, 63
- Arginine and proline metabolism: 38, 39
- Glycolysis / Gluconeogenesis: 36, 55
- Methane metabolism: 27, 56
- Phenylalanine, tyrosine and tryptophan biosynthesis: 27, 29
- Alanine, aspartate and glutamate metabolism: 25, 41
- Aminoacyl-tRNA biosynthesis: 25, 48
- Glycine, serine and threonine metabolism: 23, 41
- Pentose phosphate pathway: 22, 33
- Pyruvate metabolism: 22, 33
- Glyoxylate and dicarboxylate metabolism: 22, 25
- Amino sugar and nucleotide sugar metabolism: 19, 24
- Cysteine and methionine metabolism: 19, 23
- Carbon fixation in photosynthetic organisms: 18, 26
- Nicotinate and nicotinamide metabolism: 16, 20
- Carbon fixation pathways in prokaryotes: 15, 35
- Porphyrin and chlorophyll metabolism: 15, 18
- Citrate cycle (TCA cycle): 14, 20
- Nitrogen metabolism: 14, 14
- Riboflavin metabolism: 13, 15
- Fructose and mannose metabolism: 12, 16
- Terpenoid backbone biosynthesis: 12, 13
- Folate biosynthesis: 12, 15
- Butanoate metabolism: 11, 14
- Glycerophospholipid metabolism: 11, 10
- Histidine metabolism: 10, 19
- Pantothenate and CoA biosynthesis: 10, 12
- Fatty acid biosynthesis: 9, 4
- One carbon pool by folate: 9, 5
- Starch and sucrose metabolism: 8, 11
- Valine, leucine and isoleucine degradation: 8, 20
- Propanoate metabolism: 8, 14
- Sulfur metabolism: 8, 6
- Tyrosine metabolism: 7, 8
- Streptomycin biosynthesis: 7, 12
- Fatty acid degradation: 6, 5
- Lysine biosynthesis: 6, 7
- Phenylalanine metabolism: 6, 9
- Inositol phosphate metabolism: 5, 6
- Galactose metabolism: 5, 8
- Ubiquinone and other terpenoid-quinone biosynthesis: 5, 10
- Thiamine metabolism: 5, 5
- Biotin metabolism: 5, 4
- Lysine degradation: 4, 4
- Isoquinoline alkaloid biosynthesis: 4, 7
- Selenocompound metabolism: 4, 4
- Polyketide sugar unit biosynthesis: 4, 7
- D-Glutamine and D-glutamate metabolism: 3, 12
- Cyanoamino acid metabolism: 3, 7
- Glutathione metabolism: 3, 2
- beta-Alanine metabolism: 3, 5
- Tropane, piperidine and pyridine alkaloid biosynthesis: 3, 7
- N-Glycan biosynthesis: 3, 4
- Glycerolipid metabolism: 3, 3
- Biosynthesis of unsaturated fatty acids: 2, 2
- Synthesis and degradation of ketone bodies: 2, 2
- Benzoate degradation: 2, 2
- Tryptophan metabolism: 2, 2
- Novobiocin biosynthesis: 2, 7
- Aminobenzoate degradation: 2, 2
- Vitamin B6 metabolism: 2, 4
- Lipoic acid metabolism: 2, 2
- Atrazine degradation: 2, 2
- Monoterpenoid biosynthesis: 2, 0
- Fatty acid elongation: 1, 1
- Taurine and hypotaurine metabolism: 1, 6
- Betalain biosynthesis: 1, 1
- Biosynthesis of vancomycin group antibiotics: 1, 1
- Nitrotoluene degradation: 1, 5
- Various types of N-glycan biosynthesis: 1, 2
- Biosynthesis of ansamycins: 1, 2
- Benzoxazinoid biosynthesis: 1, 1
- Ascorbate and aldarate metabolism: 1, 0
- Butirosin and neomycin biosynthesis: 1, 3
- Styrene degradation: 1, 1

Biomass reaction BIOMASS_REACTION: glycine + L-tyrosine zwitterion + L-aspartate(1-) + L-lysinium(1+) + L-threonine zwitterion + L-isoleucine zwitterion + L-leucine zwitterion + L-valine zwitterion + L-argininium(1+) + L-asparagine zwitterion + glutamate(1-) + L-glutamine zwitterion + L-proline + L-histidine zwitterion + L-alanine zwitterion + L-serine + L-cysteine zwitterion + L-methionine zwitterion + L-phenylalanine + L-tryptophan zwitterion + AMP + GMP(3-) + CMP + UMP(2-) + dAMP + dGMP(2-) + dCMP(2-) + dTMP + glycogen + ATP => ADP + phosphate + biomass